phosphopantothenate biosynthesis III (archaebacteria) in Isoalcanivorax pacificus
Subsystem of Alcanivorax-pacificus (paromita98/RECONSTRUCTION-OF-GENOME-SCALE-METABOLIC-MODEL), a genome-scale metabolic model of Isoalcanivorax pacificus. It holds 3 reactions and 2 genes.

reaction | equation | compartment | EC | gene rule | PMID
rxn00905_c0: 2-dehydropantoate formaldehyde-lyase (3-methyl-2-oxobutanoate-forming) | Formaldehyde + 3-Methyl-2-oxobutanoate -> 2-Dehydropantoate | cytosol | 2.1.2.11 | NZ_CP004387_1_3577648_3578439 | -
rxn00912_c0: 5,10-Methylenetetrahydrofolate:3-methyl-2-oxobutanoate hydroxymethyltransferase | H2O + 5-10-Methylenetetrahydrofolate + 3-Methyl-2-oxobutanoate <-> Tetrahydrofolate + 2-Dehydropantoate | cytosol | 2.1.2.11 | NZ_CP004387_1_3577648_3578439 | -
rxn16218_c0: (R)-4-phosphopantoate:beta-alanine ligase (AMP-forming) | ATP + beta-Alanine + (2R)-2-hydroxy-3,3-dimethyl-4-(phosphonatooxy)butanoate -> PPi + 2 H+ + AMP + 4-phosphopantothenate | cytosol | 6.3.2.36 | NZ_CP004387_1_3578462_3579295 | -

Genes: NZ_CP004387_1_3577648_3578439, NZ_CP004387_1_3578462_3579295